One subsystem of Lactobacillus brevis strain 3M004 (Tjmoutinho/Lactobacillus), a genome-scale metabolic model of Levilactobacillus brevis: 17 reactions and 4 genes.
The model file names no subsystems; reactions are grouped by the subsystem or pathway that their identifiers have in BiGG, VMH, KEGG or MetaCyc, so a group may be only a fragment of its pathway.

1. L-Glutamate:tRNA(Glu) ligase (AMP-forming), EC 6.1.1.17, 6.1.1.24
   ATP + L-Glutamate + tRNA-Glu => PPi + AMP + H+ + L-Glutamyl-tRNA-Glu  (cytosol)
   Genes: 1580_._128_._peg_._1945 or 1580_._128_._peg_._457

2. precorrin-8X methylmutase, EC 5.4.1.2, 5.4.99.60
   2 H+ + Cobalt-precorrin 8 <=> Cobyrinate  (cytosol)
   Genes: 1580_._128_._peg_._1056

3. Precorrin 8X 11,12-methylmutase, EC 5.4.1.2, 5.4.99.61
   3 H+ + Precorrin 8 <=> Hydrogenobyrinate  (cytosol)
   Genes: 1580_._128_._peg_._1056

4. ATP:cobinamide Cobeta-adenosyltransferase, EC 2.5.1.17
   ATP + H+ + Cobinamide => Triphosphate + Adenosyl cobinamide  (cytosol)

5. Adenosyl cobinamide kinase, EC 2.7.1.156
   ATP + Adenosyl cobinamide <=> ADP + H+ + Adenosyl cobinamide phosphate  (cytosol)
   Genes: 1580_._128_._peg_._1566

6. rxn04413, EC 2.7.1.156
   GTP + Adenosyl cobinamide <=> GDP + H+ + Adenosyl cobinamide phosphate  (cytosol)
   Genes: 1580_._128_._peg_._1566

7. Adenosyl cobinamide phosphate guanyltransferase, EC 2.7.7.62
   GTP + Adenosyl cobinamide phosphate => PPi + H+ + Adenosylcobinamide-GDP  (cytosol)

8. Adenosylcobalamin 5'-phosphate synthase, EC 2.7.8.26
   alpha-Ribazole + Adenosylcobinamide-GDP => H+ + GMP + Calomide  (cytosol)

9. protoheme ferro-lyase (protoporphyrin-forming), EC 4.99.1.1
   Heme + 2 H+ => Protoporphyrin + Fe2+  (cytosol)

10. Protoporphyrinogen-IX:oxygen oxidoreductase, EC 1.3.3.4
   6 H2O + 2 Protoporphyrin => 3 O2 + 2 ProtoporphyrinogenIX  (cytosol)

11. Coproporphyrinogen:oxygen oxidoreductase(decarboxylating), EC 1.3.3.3
   2 H2O + 2 CO2 + ProtoporphyrinogenIX => O2 + 2 H+ + CoproporphyrinogenIII  (cytosol)

12. Uroporphyrinogen-III carboxy-lyase, EC 4.1.1.37
   4 CO2 + CoproporphyrinogenIII => 4 H+ + UroporphyrinogenIII  (cytosol)

13. S-Adenosyl-L-methionine:uroporphyrin-III C-methyltransferase, EC 2.1.1.107
   2 S-Adenosyl-L-methionine + UroporphyrinogenIII => 2 S-Adenosyl-homocysteine + H+ + Precorrin 2  (cytosol)

14. S-Adenosyl-L-methionine:uroporphyrin-III C-methyltransferase, EC 1.3.1.76
   NAD + Precorrin 2 => NADH + 2 H+ + Sirohydrochlorin  (cytosol)

15. S-Adenosyl-L-methionine:uroporphyrin-III C-methyltransferase, EC 4.99.1.4
   Sirohydrochlorin + Fe2+ => 2 H+ + Siroheme  (cytosol)

16. Nicotinate-nucleotide:dimethylbenzimidazole phospho-D-ribosyltransferase, EC 2.4.2.21
   Nicotinate ribonucleotide + Dimethylbenzimidazole => H+ + Niacin + alpha-Ribazole 5'-phosphate  (cytosol)

17. alpha-ribazole 5-phosphate phosphatase, EC 3.1.3.73
   H2O + alpha-Ribazole 5'-phosphate => Phosphate + alpha-Ribazole  (cytosol)

Genes: 1580_._128_._peg_._1945, 1580_._128_._peg_._457, 1580_._128_._peg_._1566, 1580_._128_._peg_._1056

Subsystem: Porphyrin and chlorophyll metabolism